One subsystem of MJR8396C (wtscott31/megasphaera-mjr8396c-gem), a genome-scale metabolic model of an organism or community that the file does not name: 11 reactions and 3 genes.

- Phosphate + Adenosine ⇌ Ribose 1-phosphate + Adenine in the cytosol. Adenosine:phosphate alpha-D-ribosyltransferase (EC 2.4.2.1), encoded by KQ958202_1_50 or KQ958207_1_40. KEGG R01561; MetaNetX MNXR103343.
- Phosphate + Deoxyadenosine ⇌ Adenine + deoxyribose-1-phosphate in the cytosol. Deoxyadenosine:orthophosphate ribosyltransferase (EC 2.4.2.1), encoded by KQ958202_1_50 or KQ958207_1_40. KEGG R02557; MetaNetX MNXR103344.
- Phosphate + Deoxyguanosine ⇌ deoxyribose-1-phosphate + Guanine in the cytosol. Deoxyguanosine:orthophosphate ribosyltransferase (EC 2.4.2.2, 2.4.2.4), encoded by KQ958159_1_6 or KQ958202_1_50 or KQ958207_1_40. KEGG R01969; MetaNetX MNXR103346.
- Phosphate + Guanosine ⇌ Ribose 1-phosphate + Guanine in the cytosol. guanosine:phosphate alpha-D-ribosyltransferase (EC 2.4.2.1), encoded by KQ958202_1_50 or KQ958207_1_40. KEGG R02147; MetaNetX MNXR103345.
- Phosphate + Inosine ⇌ Ribose 1-phosphate + HYXN in the cytosol. inosine:phosphate alpha-D-ribosyltransferase (EC 2.4.2.1), encoded by KQ958202_1_50 or KQ958207_1_40. KEGG R01863; MetaNetX MNXR103347.
- Phosphate + Deoxyinosine ⇌ HYXN + deoxyribose-1-phosphate in the cytosol. Deoxyinosine:orthophosphate ribosyltransferase (EC 2.4.2.2, 2.4.2.4), encoded by KQ958159_1_6 or KQ958202_1_50 or KQ958207_1_40. KEGG R02748; MetaNetX MNXR103348.
- Phosphate + Deoxyuridine ⇌ Uracil + deoxyribose-1-phosphate in the cytosol. deoxyuridine:orthophosphate 2-deoxy-D-ribosyltransferase (EC 2.4.2.2, 2.4.2.4), encoded by KQ958159_1_6 or KQ958202_1_50 or KQ958207_1_40. KEGG R02484; MetaNetX MNXR97818.
- Phosphate + Nebularine ⇌ Ribose 1-phosphate + Purine in the cytosol. purine-nucleoside:phosphate ribosyltransferase (EC 2.4.2.1), encoded by KQ958202_1_50 or KQ958207_1_40. KEGG R08368; MetaNetX MNXR103350.
- Phosphate + N-Ribosylnicotinamide → H+ + Ribose 1-phosphate + Nicotinamide in the cytosol. N-Ribosylnicotinamide:orthophosphate ribosyltransferase (EC 2.4.2.1), encoded by KQ958202_1_50 or KQ958207_1_40. KEGG R02294; MetaNetX MNXR103048.
- Phosphate + Nicotinate D-ribonucleoside → H+ + Ribose 1-phosphate + Niacin in the cytosol. Nicotinate D-ribonucleoside:orthophosphate ribosyltransferase (EC 2.4.2.1), encoded by KQ958202_1_50 or KQ958207_1_40. KEGG R02295; MetaNetX MNXR102011.
- Phosphate + Xanthosine → Ribose 1-phosphate + XAN in the cytosol. Xanthosine:orthophosphate ribosyltransferase (EC 2.4.2.1), encoded by KQ958202_1_50 or KQ958207_1_40. KEGG R02297; MetaNetX MNXR103349.

Genes: KQ958202_1_50, KQ958207_1_40, KQ958159_1_6

Subsystem: xanthine and xanthosine salvage